Fatty Acid Biosynthesis in Yarrowia lipolytica
Subsystem of Genome-scale model of Yarrowia lipolytica W29 (yhong075-sketch/iyali26_gem), a genome-scale metabolic model of Yarrowia lipolytica. It holds 16 reactions and 6 genes.

- H2O + Octanoyl → H+_p+1 + octanoate + ACP in the cytoplasm. fatty acyl ACP hydrolase (EC 1.1.1.100, 1.3.1.9, 2.3.1.38, 2.3.1.39, 2.3.1.41, 2.3.1.86, 3.1.2.14, 4.2.1.59), encoded by COBRAProtein878 [YALI1B19844g] and YALI1_B25427g [YALI1B25427g].
- H2O + Myristoyl ⇌ H+_p+1 + myristate + ACP in the cytoplasm. fatty acyl ACP hydrolase (EC 1.1.1.100, 1.3.1.9, 2.3.1.38, 2.3.1.39, 2.3.1.41, 2.3.1.86, 3.1.2.14, 4.2.1.59), encoded by COBRAProtein878 [YALI1B19844g] and YALI1_B25427g [YALI1B25427g].
- H2O + cis tetradec 7 enoyl acyl carrier protein n ⇌ H+_p+1 + ACP + myristoleate in the cytoplasm. fatty acyl ACP hydrolase (EC 1.1.1.100, 1.3.1.9, 2.3.1.38, 2.3.1.39, 2.3.1.41, 2.3.1.86, 3.1.2.14, 4.2.1.59), encoded by COBRAProtein878 [YALI1B19844g] and YALI1_B25427g [YALI1B25427g].
- H2O + Palmitoyl ⇌ H+_p+1 + palmitate + ACP in the cytoplasm. fatty acyl ACP hydrolase (EC 1.1.1.100, 1.3.1.9, 2.3.1.38, 2.3.1.39, 2.3.1.41, 2.3.1.86, 3.1.2.14, 4.2.1.59), encoded by COBRAProtein878 [YALI1B19844g] and YALI1_B25427g [YALI1B25427g].
- H2O + cis hexadec 9 enoyl acyl carrier protein n ⇌ H+_p+1 + palmitoleate + ACP in the cytoplasm. fatty acyl ACP hydrolase (EC 1.1.1.100, 1.3.1.9, 2.3.1.38, 2.3.1.39, 2.3.1.41, 2.3.1.86, 3.1.2.14, 4.2.1.59), encoded by COBRAProtein878 [YALI1B19844g] and YALI1_B25427g [YALI1B25427g].
- H2O + Octadecanoyl ⇌ H+_p+1 + stearate + ACP in the cytoplasm. fatty acyl ACP hydrolase (EC 1.1.1.100, 1.3.1.9, 2.3.1.38, 2.3.1.39, 2.3.1.41, 2.3.1.86, 3.1.2.14, 4.2.1.59), encoded by COBRAProtein878 [YALI1B19844g] and YALI1_B25427g [YALI1B25427g].
- H2O + cis octadec 11 enoyl acyl carrier protein ⇌ H+_p+1 + oleate + ACP in the cytoplasm. fatty acyl ACP hydrolase (EC 1.1.1.100, 1.3.1.9, 2.3.1.38, 2.3.1.39, 2.3.1.41, 2.3.1.86, 3.1.2.14, 4.2.1.59), encoded by COBRAProtein878 [YALI1B19844g] and YALI1_B25427g [YALI1B25427g].
- H2O + Octadecynoyl ⇌ H+_p+1 + ACP + octadecadienoate in the cytoplasm. fatty acyl ACP hydrolase (EC 1.1.1.100, 1.3.1.9, 2.3.1.38, 2.3.1.39, 2.3.1.41, 2.3.1.86, 3.1.2.14, 4.2.1.59), encoded by COBRAProtein878 [YALI1B19844g] and YALI1_B25427g [YALI1B25427g].
- 3 H+_p+1 + 2 NADPH + carboxyacetyl-ACP + octanoyl-ACP → H2O + carbon dioxide + 2 NADP(+)_C21H28N7O17P3 + ACP1 + Decanoyl in the mitochondria. fatty acyl ACP synthase n C100ACP mitochondrial, encoded by YALI1_D18037g [YALI1D18037g] and YALI1_D32594g [YALI1D32594g] and YALI1_F38317g [YALI1F38317g] and YALI1_C27933g [YALI1C27933g].
- 3 H+_p+1 + 2 NADPH + carboxyacetyl-ACP + Decanoyl → H2O + carbon dioxide + 2 NADP(+)_C21H28N7O17P3 + ACP1 + Dodecanoyl in the mitochondria. fatty acyl ACP synthase n C120ACP mitochondrial, encoded by YALI1_D18037g [YALI1D18037g] and YALI1_D32594g [YALI1D32594g] and YALI1_F38317g [YALI1F38317g] and YALI1_C27933g [YALI1C27933g].
- 3 H+_p+1 + 2 NADPH + carboxyacetyl-ACP + Dodecanoyl → H2O + carbon dioxide + 2 NADP(+)_C21H28N7O17P3 + ACP1 + Myristoyl in the mitochondria. fatty acyl ACP synthase n C140ACP mitochondrial, encoded by YALI1_D18037g [YALI1D18037g] and YALI1_D32594g [YALI1D32594g] and YALI1_F38317g [YALI1F38317g] and YALI1_C27933g [YALI1C27933g].
- 3 H+_p+1 + 2 NADPH + carboxyacetyl-ACP + Myristoyl → H2O + carbon dioxide + 2 NADP(+)_C21H28N7O17P3 + ACP1 + Palmitoyl in the mitochondria. fatty acyl ACP synthase n C160ACP mitochondrial, encoded by YALI1_D18037g [YALI1D18037g] and YALI1_D32594g [YALI1D32594g] and YALI1_F38317g [YALI1F38317g] and YALI1_C27933g [YALI1C27933g].
- 4 H+_p+1 + oxygen + 3 NADPH + carboxyacetyl-ACP + Myristoyl → 3 H2O + carbon dioxide + 3 NADP(+)_C21H28N7O17P3 + ACP1 + cis hexadec 9 enoyl acyl carrier protein n in the mitochondria. fatty acyl ACP synthase n C161ACP mitochondrial, encoded by YALI1_D18037g [YALI1D18037g] and YALI1_D32594g [YALI1D32594g] and YALI1_F38317g [YALI1F38317g] and YALI1_C27933g [YALI1C27933g].
- 4 H+_p+1 + oxygen + 3 NADPH + carboxyacetyl-ACP + Dodecanoyl → 3 H2O + carbon dioxide + 3 NADP(+)_C21H28N7O17P3 + ACP1 + cis tetradec 7 enoyl acyl carrier protein n in the mitochondria. fatty acyl ACP synthase n C141ACP mitochondrial, encoded by YALI1_D18037g [YALI1D18037g] and YALI1_D32594g [YALI1D32594g] and YALI1_F38317g [YALI1F38317g] and YALI1_C27933g [YALI1C27933g].
- H2O + Decanoyl → H+_p+1 + decanoate + ACP in the cytoplasm. fatty acyl ACP hydrolase (EC 1.1.1.100, 1.3.1.9, 2.3.1.38, 2.3.1.39, 2.3.1.41, 2.3.1.86, 3.1.2.14, 4.2.1.59), encoded by COBRAProtein878 [YALI1B19844g] and YALI1_B25427g [YALI1B25427g].
- H2O + Dodecanoyl → H+_p+1 + laurate + ACP in the cytoplasm. fatty acyl ACP hydrolase (EC 1.1.1.100, 1.3.1.9, 2.3.1.38, 2.3.1.39, 2.3.1.41, 2.3.1.86, 3.1.2.14, 4.2.1.59), encoded by COBRAProtein878 [YALI1B19844g] and YALI1_B25427g [YALI1B25427g].

Genes: COBRAProtein878, YALI1_B25427g, YALI1_D18037g, YALI1_D32594g, YALI1_F38317g, YALI1_C27933g